One subsystem of iCN718 strain model 470.1375, a genome-scale metabolic model of Acinetobacter baumannii strain 470.1375: 3 reactions and 3 genes.

1. Fumarate reversible transport via symport
   Fumarate [extracellular space] + H+ [extracellular space] → Fumarate [cytosol] + H+ [cytosol]
   Genes: ABAYE2858

2. Fumarate transport via proton symport (2 H)
   Fumarate [extracellular space] + 2 H+ [extracellular space] → Fumarate [cytosol] + 2 H+ [cytosol]
   Genes: ABAYE1360 or ABAYE1202

3. Succinate:fumarate antiporter
   Fumarate [extracellular space] + Succinate [cytosol] → Fumarate [cytosol] + Succinate [extracellular space]

Genes: ABAYE2858, ABAYE1360, ABAYE1202

Subsystem: FUM transport